One subsystem of E. coli iJR904 (bioasp/meneco-pp), a genome-scale metabolic model of an organism or community that the file does not name: 4 reactions.
The model file names no subsystems; reactions are grouped by the subsystem or pathway that their identifiers have in BiGG, VMH, KEGG or MetaCyc, so a group may be only a fragment of its pathway.

1. ASPt2rpp
   asp-L [periplasm] + H+ [periplasm] <=> H+ [cytosol] + asp-L [cytosol]

2. CYTDt2rpp
   Cytidine [periplasm] + H+ [periplasm] <=> H+ [cytosol] + Cytidine [cytosol]

3. GLYt2rpp
   Glycine [periplasm] + H+ [periplasm] <=> H+ [cytosol] + Glycine [cytosol]

4. URIt2rpp
   H+ [periplasm] + Uridine [periplasm] <=> H+ [cytosol] + Uridine [cytosol]

Subsystem: Transport, periplasmatic